One subsystem of GCA_002959915.1 (dienerlab/2026_strain_course), a genome-scale metabolic model of an organism or community that the file does not name: 7 reactions and 1 gene.

reaction | equation | compartment | EC | gene rule | PMID
L-Aspartate:2-oxoglutarate aminotransferase | 2-Oxoglutarate + L-Aspartate <-> L-Glutamate + Oxaloacetate | cytosol | 2.6.1.1, 2.6.1.57, 2.6.1.27 | PPDE01000005_1_135 | -
L-Phenylalanine:2-oxoglutarate aminotransferase | 2-Oxoglutarate + L-Phenylalanine <-> L-Glutamate + Phenylpyruvate | cytosol | 2.6.1.1, 2.6.1.57, 2.6.1.27 | PPDE01000005_1_135 | -
L-Tyrosine:2-oxoglutarate aminotransferase | 2-Oxoglutarate + L-Tyrosine <-> L-Glutamate + p-hydroxyphenylpyruvate | cytosol | 2.6.1.1, 2.6.1.57, 2.6.1.27 | PPDE01000005_1_135 | -
L-Cysteine:2-oxoglutarate aminotransferase | 2-Oxoglutarate + L-Cysteine <-> L-Glutamate + Mercaptopyruvate | cytosol | 2.6.1.1, 2.6.1.57, 2.6.1.27 | PPDE01000005_1_135 | -
L-Cysteate:2-oxoglutarate aminotransferase | 2-Oxoglutarate + L-Cysteate <-> L-Glutamate + 3-Sulfopyruvate | cytosol | 2.6.1.1, 2.6.1.57, 2.6.1.27 | PPDE01000005_1_135 | -
3-Sulfino-L-alanine:2-oxoglutarate aminotransferase | 2-Oxoglutarate + 3-Sulfinoalanine <-> L-Glutamate + 3-Sulfinopyruvate | cytosol | 2.6.1.1, 2.6.1.57, 2.6.1.27 | PPDE01000005_1_135 | -
L-erythro-4-Hydroxyglutamate:2-oxoglutarate aminotransferase | 2-Oxoglutarate + (2S,4R)-2-amino-4-hydroxypentanedioate <-> L-Glutamate + (2R)-2-hydroxy-4-oxopentanedioate | cytosol | 2.6.1.1, 2.6.1.57, 2.6.1.27 | PPDE01000005_1_135 | -

Subsystem: L-aspartate degradation I